Sulfur metabolism in Ruminococcus bromii L2-63
Subsystem of Path2Models BMID000000142480, a genome-scale metabolic model of Ruminococcus bromii L2-63. It holds 6 reactions and 6 genes.
The model assigns no subsystems; reactions are grouped by the KEGG pathway of their KEGG reaction, so a group may be only a fragment of its pathway. Arrows are two-way because the pipeline did not curate directions.

1. acetyl-CoA:L-serine O-acetyltransferase (MNXR4808_i), EC 2.3.1.30
   CoA + O-acetyl-L-serine zwitterion <-> acetyl-CoA(4-) + L-serine  (intracellular)
   Genes: RBR_07330 or RBR_12520

2. Succinyl-CoA:L-homoserine O-succinyltransferase (MNXR3051_i), EC 2.3.1.46
   CoA + O-succinyl-L-homoserinate(1-) <-> L-homoserine zwitterion + succinyl-CoA(5-)  (intracellular)
   Genes: RBR_08480

3. AMP,sulfite:acceptor oxidoreductase (adenosine-5'-phosphosulfate-forming) (MNXR60852_i), EC 1.8.99.2
   H(+) + AMP + HSO(3)(-) + FAD <-> adenosine 5'-phosphosulfate + FADH2  (intracellular)
   Genes: RBR_11580 or RBR_11590

4. ATP:sulfate adenylyltransferase (MNXR4764_i), EC 2.7.7.4
   H(+) + ATP + sulfate <-> diphosphate(3-) + adenosine 5'-phosphosulfate  (intracellular)
   Genes: RBR_11600

5. ADP:sulfate adenylyltransferase (MNXR4859_i), EC 2.7.7.5
   H(+) + sulfate + ADP <-> adenosine 5'-phosphosulfate + phosphate  (intracellular)
   Genes: RBR_11600

6. Adenylylsulfate sulfohydrolase (MNXR5457_i), EC 3.6.2.1
   H2O + adenosine 5'-phosphosulfate <-> 2 H(+) + AMP + sulfate  (intracellular)
   Genes: RBR_11600